One subsystem of KBase model GCF_000204135.1, a genome-scale metabolic model of Chlamydia pecorum E58: 6 reactions and 2 genes.
The model file names no subsystems; reactions are grouped by the subsystem or pathway that their identifiers have in BiGG, VMH, KEGG or MetaCyc, so a group may be only a fragment of its pathway.

1. L-glutamine:D-fructose-6-phosphate isomerase (deaminating), EC 2.6.1.16
   L-Glutamine + D-fructose-6-phosphate ⇌ L-Glutamate + D-Glucosamine phosphate  (cytosol)
   Genes: G5S_RS00295

2. L-Aspartate:2-oxoglutarate aminotransferase, EC 2.6.1.1
   2-Oxoglutarate + L-Aspartate ⇌ L-Glutamate + Oxaloacetate  (cytosol)
   Genes: G5S_RS01370

3. L-Glutamate:NAD+ oxidoreductase (deaminating), EC 1.4.1.2, 1.4.1.3, 1.4.1.4
   NADH + NH3 + 2-Oxoglutarate + H+ → H2O + NAD + L-Glutamate  (cytosol)

4. L-Aspartate:ammonia ligase (AMP-forming), EC 6.3.1.1, 6.3.5.4
   ATP + NH3 + L-Aspartate → PPi + AMP + 2 H+ + L-Asparagine  (cytosol)

5. L-Alanine:NAD+ oxidoreductase (deaminating), EC 1.4.1.1
   NADH + NH3 + Pyruvate + H+ → H2O + NAD + L-Alanine  (cytosol)

6. N-Carbamoyl-L-aspartate amidohydrolase, EC 3.5.1.7
   CO2 + NH3 + L-Aspartate → H2O + 2 H+ + N-Carbamoyl-L-aspartate  (cytosol)

Genes: G5S_RS00295, G5S_RS01370

Subsystem: Alanine, aspartate and glutamate metabolism